Peptidoglycan Biosynthesis in an organism or community that the file does not name
Subsystem of iCce806 (desmondlun/MOST), a genome-scale metabolic model of an organism or community that the file does not name. It holds 5 reactions and 5 genes.

1. UDP N acetylmuramoyl L alanine synthetase, EC 6.3.2.8
   L Alanine + ATP + UDP N acetylmuramate -> ADP + H+ + Phosphate + UDP N acetylmuramoyl L alanine  (cytosol)
   Genes: cce_2373

2. UDP N acetylmuramoyl L alanyl D glutamate synthetase, EC 6.3.2.9
   ATP + D Glutamate + UDP N acetylmuramoyl L alanine -> ADP + H+ + Phosphate + UDP N acetylmuramoyl L alanyl D glutamate  (cytosol)
   Genes: cce_0240

3. undecaprenyl_diphosphatase, EC 3.6.1.27
   H2O + Undecaprenyl diphosphate -> H+ + Phosphate + Undecaprenyl phosphate  (cytosol)
   Genes: cce_0440

4. phospho N acetylmuramoyl pentapeptide transferase meso 2 6 diaminopimelate, EC 2.7.8.13
   Undecaprenyl phosphate + UDP N acetylmuramoyl L alanyl D glutamyl meso 2 6 diaminopimeloyl D alanyl D alanine -> Undecaprenyl diphospho N acetylmuramoyl L alanyl D glutamyl meso 2 6 diaminopimeloyl D alanyl D alanine + UMP  (cytosol)
   Genes: cce_0912

5. UDP N acetylglucosamine N acetylmuramyl pentapeptidepyrophosphoryl undecaprenol N acetylglucosamine transferase
   UDP N acetyl D glucosamine + Undecaprenyl diphospho N acetylmuramoyl L alanyl D glutamyl meso 2 6 diaminopimeloyl D alanyl D alanine -> H+ + Undecaprenyl diphospho N acetylmuramoyl N acetylglucosamine L alanyl D glutamyl meso 2 6 diaminopimeloyl D alanyl D alanine + UDP  (cytosol)
   Genes: cce_1284

Genes: cce_0912, cce_1284, cce_0240, cce_2373, cce_0440